A KEGG organism pathway
Organism: Sphingobacterium sp. R2 (Prokaryotes > Bacteria > Bacteroidota > Sphingobacterium)
Derived from the reference map by orthology, which does not show that the pathway is active here.
Only part of this genome's gene assignments is listed here.

## Reactions
  2,5-Diamino-6-(5-phospho-D-ribosylamino)pyrimidin-4(3H)-one => 5-Amino-6-(5'-phosphoribosylamino)uracil. 2,5-Diamino-6-(5-phospho-D-ribosylamino)pyrimidin-4(3H)-one + H2O <=> 5-Amino-6-(5'-phosphoribosylamino)uracil + Ammonia (R03459, EC 3.5.4.26). Catalysed by diaminohydroxyphosphoribosylaminopyrimidine deaminase / 5-amino-6-(5-phosphoribosylamino)uracil reductase: ribD (VXM68_19635).
  5-Amino-6-(5'-phosphoribosylamino)uracil => 5-Amino-6-(5'-phospho-D-ribitylamino)uracil. 5-Amino-6-(5'-phospho-D-ribitylamino)uracil + NADP+ <=> 5-Amino-6-(5'-phosphoribosylamino)uracil + NADPH + H+ (R03458, EC 1.1.1.193). Catalysed by diaminohydroxyphosphoribosylaminopyrimidine deaminase / 5-amino-6-(5-phosphoribosylamino)uracil reductase: ribD.
  5-Amino-6-(1-D-ribitylamino)uracil + L-3,4-Dihydroxybutan-2-one 4-phosphate => 6,7-Dimethyl-8-(D-ribityl)lumazine. 5-Amino-6-(1-D-ribitylamino)uracil + L-3,4-Dihydroxybutan-2-one 4-phosphate <=> 6,7-Dimethyl-8-(D-ribityl)lumazine + 2 H2O + Orthophosphate (R04457, EC 2.5.1.78). Catalysed by 6,7-dimethyl-8-ribityllumazine synthase: ribH (VXM68_07095).
  FMN => Riboflavin. FMN + H2O <=> Riboflavin + Orthophosphate (R00548, EC 3.1.3.2). Catalysed by tartrate-resistant acid phosphatase type 5: VXM68_14905.
  Prenol => Dimethylallyl phosphate. Prenol + ATP <=> Dimethylallyl phosphate + ADP (R12897, EC 2.7.1.-). Catalysed by hydroxyethylthiazole kinase: thiM (VXM68_20080).

Name of this pathway: Riboflavin metabolism - Sphingobacterium sp. R2
KEGG pathway sprz00740
Class: Metabolism > Metabolism of cofactors and vitamins
